A KEGG organism pathway
Organism: Pseudomonas sp. KUIN-1 (Prokaryotes > Bacteria > other Gammaproteobacteria > Pseudomonas) (part 4 of 9)
Genes are placed on KEGG's reference pathway by orthology. The organism may not use every step.

## Reaction sequence 38
(3) 8-Amino-7-oxononanoate <=> 7,8-Diaminononanoate. S-Adenosyl-L-methionine + 8-Amino-7-oxononanoate <=> S-Adenosyl-4-methylthio-2-oxobutanoate + 7,8-Diaminononanoate (R03231, EC 2.6.1.62). Catalysed by adenosylmethionine---8-amino-7-oxononanoate aminotransferase: bioA (KUIN1_04650).
(4) 7,8-Diaminononanoate <=> Dethiobiotin. ATP + 7,8-Diaminononanoate + CO2 <=> ADP + Orthophosphate + Dethiobiotin (R03182, EC 6.3.3.3). Catalysed by dethiobiotin synthetase: bioD (KUIN1_46860).
(5) Dethiobiotin <=> Biotin. Dethiobiotin + Sulfur donor + 2 S-Adenosyl-L-methionine + 2 e- + 2 H+ <=> Biotin + 2 L-Methionine + 2 5'-Deoxyadenosine (R01078, EC 2.8.1.6). Catalysed by biotin synthase: bioB (KUIN1_46900).

## Reaction sequence 39
(1) D-Galactonate <=> 2-Dehydro-3-deoxy-D-galactonate. D-Galactonate <=> 2-Dehydro-3-deoxy-D-galactonate + H2O (R03033, EC 4.2.1.6). Catalysed by galactonate dehydratase: KUIN1_19730.
(2) 2-Dehydro-3-deoxy-D-galactonate <=> 2-Dehydro-3-deoxy-6-phospho-D-galactonate. ATP + 2-Dehydro-3-deoxy-D-galactonate <=> ADP + 2-Dehydro-3-deoxy-6-phospho-D-galactonate (R03387, EC 2.7.1.58). Catalysed by 2-dehydro-3-deoxygalactonokinase: KUIN1_19710.
(3) 2-Dehydro-3-deoxy-6-phospho-D-galactonate <=> D-Glyceraldehyde 3-phosphate. 2-Dehydro-3-deoxy-6-phospho-D-galactonate <=> Pyruvate + D-Glyceraldehyde 3-phosphate (R01064, EC 4.1.2.21). Catalysed by 2-dehydro-3-deoxyphosphogalactonate aldolase: KUIN1_19720.
(4) D-Glyceraldehyde 3-phosphate <=> 3-Phospho-D-glyceroyl phosphate. Reaction R01061 (KUIN1_11520, KUIN1_18860), as in step 5 of reaction sequence 18.
(5) 3-Phospho-D-glyceroyl phosphate <=> 3-Phospho-D-glycerate. Reaction R01512 (pgk), as in step 4 of reaction sequence 18.

## Reaction sequence 40
(1) L-Arginine <=> N2-Succinyl-L-arginine. Succinyl-CoA + L-Arginine <=> CoA + N2-Succinyl-L-arginine (R00832, EC 2.3.1.109). Catalysed by arginine N-succinyltransferase: KUIN1_35280, KUIN1_35290.
(2) N2-Succinyl-L-arginine <=> N2-Succinyl-L-ornithine. N2-Succinyl-L-arginine + 2 H2O <=> N2-Succinyl-L-ornithine + CO2 + 2 Ammonia (R04189, EC 3.5.3.23). Catalysed by succinylarginine dihydrolase: astB (KUIN1_35260).
(3) N2-Succinyl-L-ornithine <=> N-Succinyl-L-glutamate 5-semialdehyde. N2-Succinyl-L-ornithine + 2-Oxoglutarate <=> N-Succinyl-L-glutamate 5-semialdehyde + L-Glutamate (R04217, EC 2.6.1.81). Catalysed by succinylornithine aminotransferase: argD_2 (KUIN1_35300).
(4) N-Succinyl-L-glutamate 5-semialdehyde <=> N-Succinyl-L-glutamate. N-Succinyl-L-glutamate 5-semialdehyde + NAD+ + H2O <=> N-Succinyl-L-glutamate + NADH + H+ (R05049, EC 1.2.1.71). Catalysed by succinylglutamic semialdehyde dehydrogenase: astD (KUIN1_35270).
(5) N-Succinyl-L-glutamate <=> L-Glutamate. N-Succinyl-L-glutamate + H2O <=> L-Glutamate + Succinate (R00411, EC 3.5.1.96). Catalysed by succinylglutamate desuccinylase: astE (KUIN1_35240).

## Reaction sequence 41
(1) GTP <=> (8S)-3',8-Cyclo-7,8-dihydroguanosine 5'-triphosphate. GTP + S-Adenosyl-L-methionine + Reduced acceptor <=> (8S)-3',8-Cyclo-7,8-dihydroguanosine 5'-triphosphate + 5'-Deoxyadenosine + L-Methionine + Acceptor (R09394, EC 4.1.99.22). Catalysed by GTP 3',8-cyclase: moaA (KUIN1_23140).
(2) (8S)-3',8-Cyclo-7,8-dihydroguanosine 5'-triphosphate <=> Precursor Z. (8S)-3',8-Cyclo-7,8-dihydroguanosine 5'-triphosphate + H2O <=> Precursor Z + Diphosphate (R11372, EC 4.6.1.17). Catalysed by cyclic pyranopterin monophosphate synthase: moaC (KUIN1_11080).
(3) Precursor Z <=> Molybdopterin. Precursor Z + 2 Thiocarboxy-[sulfur-carrier protein] <=> Molybdopterin + 2 Sulfur-carrier protein (R09395, EC 2.8.1.12). Catalysed by molybdopterin synthase catalytic subunit: KUIN1_11100.
(4) Molybdopterin <=> Adenylated molybdopterin. ATP + Molybdopterin <=> Diphosphate + Adenylated molybdopterin (R09726, EC 2.7.7.75). Catalysed by molybdopterin adenylyltransferase: moaB (KUIN1_21270).
(5) Adenylated molybdopterin <=> Molybdoenzyme molybdenum cofactor. Adenylated molybdopterin + Molybdate <=> Molybdoenzyme molybdenum cofactor + AMP + H2O (R09735, EC 2.10.1.1). Catalysed by molybdopterin molybdotransferase: KUIN1_21280.

## Reaction sequence 42
(1) IMP <=> N6-(1,2-Dicarboxyethyl)-AMP. GTP + IMP + L-Aspartate <=> GDP + Orthophosphate + N6-(1,2-Dicarboxyethyl)-AMP (R01135, EC 6.3.4.4). Catalysed by adenylosuccinate synthase: purA (KUIN1_05880).
(2) N6-(1,2-Dicarboxyethyl)-AMP <=> AMP. N6-(1,2-Dicarboxyethyl)-AMP <=> Fumarate + AMP (R01083, EC 4.3.2.2). Catalysed by adenylosuccinate lyase: KUIN1_31460.
(3) AMP <=> ADP. ATP + AMP <=> 2 ADP (R00127, EC 2.7.4.3). Catalysed by adenylate kinase: adk (KUIN1_14020).
(4) ADP <=> ATP. ATP + NDP <=> ADP + Nucleoside triphosphate (R00331, EC 2.7.4.6). Catalysed by nucleoside-diphosphate kinase: ndk.

## Reaction sequence 43
(1) D-Ribulose 5-phosphate <=> D-Arabinose 5-phosphate. D-Arabinose 5-phosphate <=> D-Ribulose 5-phosphate (R01530, EC 5.3.1.13). Catalysed by arabinose-5-phosphate isomerase: KUIN1_41220.
(2) D-Arabinose 5-phosphate <=> 3-Deoxy-D-manno-octulosonate 8-phosphate. 3-Deoxy-D-manno-octulosonate 8-phosphate + Orthophosphate <=> Phosphoenolpyruvate + D-Arabinose 5-phosphate + H2O (R03254, EC 2.5.1.55). Catalysed by 2-dehydro-3-deoxyphosphooctonate aldolase (KDO 8-P synthase): kdsA (KUIN1_14460).
(3) 3-Deoxy-D-manno-octulosonate 8-phosphate <=> 3-Deoxy-D-manno-octulosonate. 3-Deoxy-D-manno-octulosonate 8-phosphate + H2O <=> 3-Deoxy-D-manno-octulosonate + Orthophosphate (R03350, EC 3.1.3.45). Catalysed by 3-deoxy-D-manno-octulosonate 8-phosphate phosphatase (KDO 8-P phosphatase): KUIN1_41230.
(4) 3-Deoxy-D-manno-octulosonate <=> CMP-3-deoxy-D-manno-octulosonate. CTP + 3-Deoxy-D-manno-octulosonate <=> Diphosphate + CMP-3-deoxy-D-manno-octulosonate (R03351, EC 2.7.7.38). Catalysed by 3-deoxy-manno-octulosonate cytidylyltransferase (CMP-KDO synthetase): kdsB (KUIN1_16190).

## Reaction sequence 44
(1) beta-D-Glucose 6-phosphate <=> D-Glucono-1,5-lactone 6-phosphate. Reaction R02736 (zwf_1, zwf_2), as in step 1 of reaction sequence 6.
(2) D-Glucono-1,5-lactone 6-phosphate <=> 6-Phospho-D-gluconate. Reaction R02035 (KUIN1_11670, KUIN1_16940, KUIN1_24910), as in step 2 of reaction sequence 6.
(3) 6-Phospho-D-gluconate <=> 2-Dehydro-3-deoxy-6-phospho-D-gluconate. 6-Phospho-D-gluconate <=> 2-Dehydro-3-deoxy-6-phospho-D-gluconate + H2O (R02036, EC 4.2.1.12). Catalysed by phosphogluconate dehydratase: KUIN1_11530.
(4) 2-Dehydro-3-deoxy-6-phospho-D-gluconate <=> D-Glyceraldehyde 3-phosphate + Pyruvate (R05605, EC 4.1.2.14). Catalysed by 2-dehydro-3-deoxyphosphogluconate aldolase / (4S)-4-hydroxy-2-oxoglutarate aldolase: KUIN1_11680.

## Reaction sequence 45
(1) Sulfate <=> Adenylyl sulfate. ATP + Sulfate <=> Diphosphate + Adenylyl sulfate (R00529, EC 2.7.7.4). Catalysed by bifunctional enzyme CysN/CysC: cysN (KUIN1_41070); sulfate adenylyltransferase subunit 2: cysD (KUIN1_41090).
(2) Adenylyl sulfate <=> 3'-Phosphoadenylyl sulfate. ATP + Adenylyl sulfate <=> ADP + 3'-Phosphoadenylyl sulfate (R00509, EC 2.7.1.25). Catalysed by bifunctional enzyme CysN/CysC: cysN.
(3) 3'-Phosphoadenylyl sulfate <=> Sulfite. Thioredoxin + 3'-Phosphoadenylyl sulfate <=> Thioredoxin disulfide + Sulfite + Adenosine 3',5'-bisphosphate (R02021, EC 1.8.4.8). Catalysed by phosphoadenosine phosphosulfate reductase: KUIN1_20660.
(4) Sulfite <=> Hydrogen sulfide. Hydrogen sulfide + 3 NADP+ + 3 H2O <=> Sulfite + 3 NADPH + 3 H+ (R00858, EC 1.8.1.2). Catalysed by sulfite reductase (NADPH) flavoprotein alpha-component: KUIN1_42440; sulfite reductase (NADPH) hemoprotein beta-component: KUIN1_24570.

## Reaction sequence 46
(1) Glycine + Lipoylprotein <=> [Protein]-S8-aminomethyldihydrolipoyllysine + CO2 (R03425, EC 1.4.4.2). Catalysed by glycine cleavage system P protein (glycine dehydrogenase): gcvP (KUIN1_11380).
(2) [Protein]-S8-aminomethyldihydrolipoyllysine + Tetrahydrofolate <=> Dihydrolipoylprotein + 5,10-Methylenetetrahydrofolate + Ammonia (R04125, EC 2.1.2.10). Catalysed by glycine cleavage system T protein (aminomethyltransferase): gcvT (KUIN1_02480), KUIN1_11370.
(3) Dihydrolipoylprotein <=> Lipoylprotein. Dihydrolipoylprotein + NAD+ <=> Lipoylprotein + NADH + H+ (R03815, EC 1.8.1.4). Catalysed by dihydrolipoyl dehydrogenase: KUIN1_19950.
(4) From the substrate of step 2: Glycine + Tetrahydrofolate <=> Ammonia + 5,10-Methylenetetrahydrofolate. Glycine + Tetrahydrofolate + NAD+ <=> 5,10-Methylenetetrahydrofolate + Ammonia + CO2 + NADH + H+ (R01221, EC 1.4.1.27). Catalysed by glycine cleavage system P protein (glycine dehydrogenase): gcvP; dihydrolipoyl dehydrogenase: KUIN1_19950; glycine cleavage system T protein (aminomethyltransferase): gcvT, KUIN1_11370; glycine cleavage system H protein: gcvH_1 (KUIN1_02490), gcvH_2 (KUIN1_11390).

## Reaction sequence 47
(1) 3-Methyl-2-oxobutanoic acid + Acetyl-CoA <=> alpha-Isopropylmalate. alpha-Isopropylmalate + CoA <=> Acetyl-CoA + 3-Methyl-2-oxobutanoic acid + H2O (R01213, EC 2.3.3.13). Catalysed by 2-isopropylmalate synthase: leuA (KUIN1_13150).
(2) alpha-Isopropylmalate => (2R,3S)-3-Isopropylmalate. alpha-Isopropylmalate <=> 2-Isopropylmaleate + H2O (R03968, EC 4.2.1.33). Catalysed by 3-isopropylmalate/(R)-2-methylmalate dehydratase large subunit: leuC (KUIN1_19670); 3-isopropylmalate/(R)-2-methylmalate dehydratase small subunit: leuD (KUIN1_19680). Then: (2R,3S)-3-Isopropylmalate <=> 2-Isopropylmaleate + H2O (R04001, EC 4.2.1.33). Catalysed by 3-isopropylmalate/(R)-2-methylmalate dehydratase large subunit: leuC; 3-isopropylmalate/(R)-2-methylmalate dehydratase small subunit: leuD.
(3) (2R,3S)-3-Isopropylmalate <=> 4-Methyl-2-oxopentanoate. (2R,3S)-3-Isopropylmalate + NAD+ <=> (2S)-2-Isopropyl-3-oxosuccinate + NADH + H+ (R04426, EC 1.1.1.85). Catalysed by 3-isopropylmalate dehydrogenase: leuB (KUIN1_19690). Then: 4-Methyl-2-oxopentanoate + CO2 <=> (2S)-2-Isopropyl-3-oxosuccinate (R01652). Non-enzymatic.

## Reaction sequence 48 (genes listed for only part of it)
(1) Acetyl-CoA <=> Malonyl-CoA. ATP + Acetyl-CoA + HCO3- <=> ADP + Orthophosphate + Malonyl-CoA (R00742, EC 6.4.1.2). Catalysed by acetyl-CoA carboxylase, biotin carboxylase subunit: accC-1 (KUIN1_27020), KUIN1_44010; acetyl-CoA carboxylase carboxyl transferase subunit alpha: accA (KUIN1_14420); acetyl-CoA carboxylase carboxyl transferase subunit beta: accD (KUIN1_16470); acetyl-CoA carboxylase biotin carboxyl carrier protein: KUIN1_26990, KUIN1_27030, KUIN1_44000; acetyl-CoA/propionyl-CoA/long-chain acyl-CoA carboxylase, biotin carboxylase, biotin carboxyl carrier protein: KUIN1_05110.
(2) Malonyl-CoA <=> Malonyl-[acyl-carrier protein]. Malonyl-CoA + Acyl-carrier protein <=> CoA + Malonyl-[acyl-carrier protein] (R01626, EC 2.3.1.39). Catalysed by [acyl-carrier-protein] S-malonyltransferase: KUIN1_16290, KUIN1_43090.
(3) From the substrate of step 1: Acetyl-CoA <=> Acetyl-[acyl-carrier protein]. Reaction R01624. No gene is listed for this step.
(4) Acetyl-[acyl-carrier protein] + Malonyl-[acyl-carrier protein] <=> Acetoacetyl-[acp]. Reaction R04355 (KUIN1_04350, KUIN1_20030, KUIN1_04320, KUIN1_16320), as in step 1 of reaction sequence 1.
Alternative to steps 3-4: Acetyl-CoA + Malonyl-[acyl-carrier protein] <=> Acetoacetyl-[acp]. Acetyl-CoA + Malonyl-[acyl-carrier protein] <=> Acetoacetyl-[acp] + CoA + CO2 (R10707, EC 2.3.1.180). Catalysed by 3-oxoacyl-[acyl-carrier-protein] synthase III: KUIN1_34340, KUIN1_50580.

## Reaction sequence 49
(1) D-Glucose 1-phosphate <=> dTDP-glucose. dTTP + D-Glucose 1-phosphate <=> Diphosphate + dTDP-glucose (R02328, EC 2.7.7.24). Catalysed by glucose-1-phosphate thymidylyltransferase: rfbA (KUIN1_09770).
(2) dTDP-glucose <=> dTDP-4-oxo-6-deoxy-D-glucose. dTDP-glucose <=> dTDP-4-oxo-6-deoxy-D-glucose + H2O (R06513, EC 4.2.1.46). Catalysed by dTDP-glucose 4,6-dehydratase: rfbB-1 (KUIN1_09800), KUIN1_49810.
(3) dTDP-4-oxo-6-deoxy-D-glucose <=> dTDP-4-dehydro-beta-L-rhamnose (R06514, EC 5.1.3.13). Catalysed by dTDP-4-dehydrorhamnose 3,5-epimerase: rfbC-1 (KUIN1_09740), KUIN1_49820.
(4) dTDP-4-dehydro-beta-L-rhamnose <=> dTDP-L-rhamnose. dTDP-L-rhamnose + NADP+ <=> dTDP-4-dehydro-beta-L-rhamnose + NADPH + H+ (R02777, EC 1.1.1.133). Catalysed by dTDP-4-dehydrorhamnose reductase: rfbD (KUIN1_09780), KUIN1_44780.

## Reaction sequence 50
(1) Octanoyl-[acp] <=> [Lipoyl-carrier protein E2]-N6-octanoyl-L-lysine. Octanoyl-[acp] + Lipoyl-carrier protein E2 <=> [Lipoyl-carrier protein E2]-N6-octanoyl-L-lysine + Acyl-carrier protein (R12427, EC 2.3.1.181). Catalysed by lipoyl(octanoyl) transferase: lipB (KUIN1_43580).
(2) [Lipoyl-carrier protein E2]-N6-octanoyl-L-lysine <=> Enzyme N6-(dihydrolipoyl)lysine. [Lipoyl-carrier protein E2]-N6-octanoyl-L-lysine + [Fe-S] cluster scaffold protein carrying a [4Fe-4S]2+ cluster + 2 S-Adenosyl-L-methionine + 2 Reduced [2Fe-2S] ferredoxin + 8 H+ <=> Enzyme N6-(dihydrolipoyl)lysine + [Fe-S] cluster scaffold protein + 2 Hydrogen sulfide + 4 Fe2+ + 2 L-Methionine + 2 5'-Deoxyadenosine + 2 Oxidized [2Fe-2S] ferredoxin (R12423, EC 2.8.1.8). Catalysed by lipoyl synthase: lipA (KUIN1_43570).
(3) From the substrate of step 1: Octanoyl-[acp] <=> [Glycine cleavage system H]-N6-octanoyl-L-lysine. Octanoyl-[acp] + Glycine cleavage system H <=> [Glycine cleavage system H]-N6-octanoyl-L-lysine + Acyl-carrier protein (R12428, EC 2.3.1.181). Catalysed by lipoyl(octanoyl) transferase: lipB.
(4) [Glycine cleavage system H]-N6-octanoyl-L-lysine <=> Dihydrolipoylprotein. [Glycine cleavage system H]-N6-octanoyl-L-lysine + [Fe-S] cluster scaffold protein carrying a [4Fe-4S]2+ cluster + 2 S-Adenosyl-L-methionine + 2 Reduced [2Fe-2S] ferredoxin + 8 H+ <=> Dihydrolipoylprotein + [Fe-S] cluster scaffold protein + 2 Hydrogen sulfide + 4 Fe2+ + 2 L-Methionine + 2 5'-Deoxyadenosine + 2 Oxidized [2Fe-2S] ferredoxin (R12424, EC 2.8.1.8). Catalysed by lipoyl synthase: lipA.

## Reaction sequence 51
(1) GMP <=> Guanosine. GMP + H2O <=> Guanosine + Orthophosphate (R01227, EC 3.1.3.5, 3.1.3.-). Catalysed by 5'-nucleotidase: KUIN1_20630; 5'/3'-nucleotidase: surE; GMP/IMP 5'-nucleotidase: KUIN1_49880.
(2) Guanosine <=> Guanine. Guanosine + Orthophosphate <=> Guanine + alpha-D-Ribose 1-phosphate (R02147, EC 2.4.2.1). Catalysed by purine-nucleoside/S-methyl-5'-thioadenosine phosphorylase / adenosine deaminase: KUIN1_07410; purine/pyrimidine-nucleoside phosphorylase: KUIN1_18190.
(3) Guanine <=> Xanthine. Guanine + H2O <=> Xanthine + Ammonia (R01676, EC 3.5.4.3). Catalysed by guanine deaminase: KUIN1_18000.
(4) Xanthine <=> Urate. Reaction R02103 (KUIN1_23830, KUIN1_42830, KUIN1_23820, KUIN1_42840, KUIN1_18030, KUIN1_18020, KUIN1_23810, KUIN1_42850), as in step 1 of reaction sequence 29.

## Reaction sequence 52
(1) 1,6-Anhydro-N-acetyl-beta-muramate <=> N-Acetylmuramic acid 6-phosphate. ATP + 1,6-Anhydro-N-acetyl-beta-muramate + H2O <=> ADP + N-Acetylmuramic acid 6-phosphate (R12755, EC 2.7.1.170). Catalysed by anhydro-N-acetylmuramic acid kinase: anmK (KUIN1_45690).
(2) N-Acetylmuramic acid 6-phosphate <=> N-Acetylmuramate. N-Acetylmuramic acid 6-phosphate + H2O <=> N-Acetylmuramate + Orthophosphate (R11785, EC 3.1.3.105). Catalysed by N-acetyl-D-muramate 6-phosphate phosphatase: KUIN1_36150.
(3) N-Acetylmuramate <=> N-Acetylmuramic acid alpha-1-phosphate. N-Acetylmuramate + ATP <=> N-Acetylmuramic acid alpha-1-phosphate + ADP (R11024, EC 2.7.1.221). Catalysed by N-acetylmuramate 1-kinase: KUIN1_46220.
(4) N-Acetylmuramic acid alpha-1-phosphate <=> UDP-N-acetylmuramate. N-Acetylmuramic acid alpha-1-phosphate + UTP <=> UDP-N-acetylmuramate + Diphosphate (R11025, EC 2.7.7.99). Catalysed by N-acetyl-alpha-D-muramate 1-phosphate uridylyltransferase: KUIN1_46210.

## Reaction sequence 53
(1) 3-Phospho-D-glycerate <=> 3-Phosphonooxypyruvate. 3-Phospho-D-glycerate + NAD+ <=> 3-Phosphonooxypyruvate + NADH + H+ (R01513, EC 1.1.1.95). Catalysed by D-3-phosphoglycerate dehydrogenase / 2-oxoglutarate reductase: KUIN1_48980.
(2) 3-Phosphonooxypyruvate <=> O-Phospho-L-serine. O-Phospho-L-serine + 2-Oxoglutarate <=> 3-Phosphonooxypyruvate + L-Glutamate (R04173, EC 2.6.1.52). Catalysed by phosphoserine aminotransferase: serC.
(3) O-Phospho-L-serine <=> L-Serine. O-Phospho-L-serine + H2O <=> L-Serine + Orthophosphate (R00582, EC 3.1.3.3). Catalysed by phosphoserine phosphatase: KUIN1_05680; phosphoserine / homoserine phosphotransferase: thrH.

## Reaction sequence 54
(1) Chorismate <=> Prephenate (R01715, EC 5.4.99.5). Catalysed by chorismate mutase: KUIN1_48260; chorismate mutase / prephenate dehydratase: KUIN1_36090.
(2) Prephenate <=> Phenylpyruvate. Prephenate <=> Phenylpyruvate + H2O + CO2 (R01373, EC 4.2.1.51, 4.2.1.91). Catalysed by cyclohexadienyl dehydratase: KUIN1_11980; chorismate mutase / prephenate dehydratase: KUIN1_36090.
(3) Phenylpyruvate <=> L-Phenylalanine. L-Phenylalanine + 2-Oxoglutarate <=> Phenylpyruvate + L-Glutamate (R00694, EC 2.6.1.1, 2.6.1.57, 2.6.1.9). Catalysed by aspartate aminotransferase: aspB (KUIN1_27050); histidinol-phosphate aminotransferase: hisC; aromatic-amino-acid transaminase: KUIN1_19590, KUIN1_49440.

## Reaction sequence 55
(1) Chorismate <=> Prephenate. Reaction R01715 (KUIN1_48260, KUIN1_36090), as in step 1 of reaction sequence 54.
(2) Prephenate <=> L-Arogenate. Oxaloacetate + L-Arogenate <=> L-Aspartate + Prephenate (R01731, EC 2.6.1.57). Catalysed by aromatic-amino-acid transaminase: KUIN1_19590, KUIN1_49440.
(3) L-Arogenate <=> L-Tyrosine. L-Arogenate + NAD+ <=> L-Tyrosine + CO2 + NADH + H+ (R00732, EC 1.3.1.43). Catalysed by cyclohexadieny/prephenate dehydrogenase / 3-phosphoshikimate 1-carboxyvinyltransferase: KUIN1_36080.

## Reaction sequence 56
(1) L-Glutamate <=> L-Glutamyl 5-phosphate. ATP + L-Glutamate <=> ADP + L-Glutamyl 5-phosphate (R00239, EC 2.7.2.11). Catalysed by glutamate 5-kinase: proB (KUIN1_07170).
(2) L-Glutamyl 5-phosphate <=> L-Glutamate 5-semialdehyde. L-Glutamate 5-semialdehyde + Orthophosphate + NADP+ <=> L-Glutamyl 5-phosphate + NADPH + H+ (R03313, EC 1.2.1.41). Catalysed by glutamate-5-semialdehyde dehydrogenase: proA (KUIN1_43690).
(3) L-Glutamate 5-semialdehyde <=> (S)-1-Pyrroline-5-carboxylate. L-Glutamate 5-semialdehyde <=> (S)-1-Pyrroline-5-carboxylate + H2O (R03314). Non-enzymatic.
(4) (S)-1-Pyrroline-5-carboxylate <=> L-Proline. L-Proline + NADP+ <=> (S)-1-Pyrroline-5-carboxylate + NADPH + H+ (R01251, EC 1.5.1.2). Catalysed by pyrroline-5-carboxylate reductase: proC (KUIN1_04870).

## Reaction sequence 57
(1) alpha-D-Glucose <=> alpha-D-Glucose 6-phosphate. ATP + alpha-D-Glucose <=> ADP + alpha-D-Glucose 6-phosphate (R01786, EC 2.7.1.2). Catalysed by glucokinase: glk (KUIN1_11540).
(2) alpha-D-Glucose 6-phosphate <=> D-Glucose 1-phosphate. D-Glucose 1-phosphate <=> alpha-D-Glucose 6-phosphate (R00959, EC 5.4.2.2). Catalysed by phosphoglucomutase: KUIN1_28250; phosphomannomutase / phosphoglucomutase: KUIN1_02190.
(3) D-Glucose 1-phosphate <=> UDP-glucose. UTP + D-Glucose 1-phosphate <=> Diphosphate + UDP-glucose (R00289, EC 2.7.7.9). Catalysed by UTP--glucose-1-phosphate uridylyltransferase: KUIN1_28980.

## Reaction sequence 58
(1) Choline <=> Betaine aldehyde. Choline + Acceptor <=> Betaine aldehyde + Reduced acceptor (R01025, EC 1.1.99.1). Catalysed by choline dehydrogenase: betA (KUIN1_47390).
(2) Betaine aldehyde <=> Betaine. Betaine aldehyde + NAD+ + H2O <=> Betaine + NADH + 2 H+ (R02565, EC 1.2.1.8). Catalysed by betaine-aldehyde dehydrogenase: betB (KUIN1_47400). Alternatively: Betaine aldehyde + NADP+ + H2O <=> Betaine + NADPH + 2 H+ (R02566, EC 1.2.1.8). Catalysed by betaine-aldehyde dehydrogenase: betB.

## Reaction sequence 59
(1) Phosphatidate <=> CDP-diacylglycerol. CTP + Phosphatidate <=> Diphosphate + CDP-diacylglycerol (R01799, EC 2.7.7.41). Catalysed by phosphatidate cytidylyltransferase: KUIN1_14310.
(2) CDP-diacylglycerol <=> Phosphatidylserine. CDP-diacylglycerol + L-Serine <=> CMP + Phosphatidylserine (R01800, EC 2.7.8.8). Catalysed by CDP-diacylglycerol---serine O-phosphatidyltransferase: KUIN1_32000; CDP-diacylglycerol---serine O-phosphatidyltransferase: KUIN1_08660.
(3) Phosphatidylserine <=> Phosphatidylethanolamine. Phosphatidylserine <=> Phosphatidylethanolamine + CO2 (R02055, EC 4.1.1.65). Catalysed by phosphatidylserine decarboxylase: KUIN1_05700.

## Reaction sequence 60
(1) Carbamoyl phosphate + L-Ornithine <=> L-Citrulline. Carbamoyl phosphate + L-Ornithine <=> Orthophosphate + L-Citrulline (R01398, EC 2.1.3.3). Catalysed by ornithine carbamoyltransferase: argF_1 (KUIN1_26580), argF_2 (KUIN1_38720).
(2) L-Citrulline + L-Aspartate <=> N-(L-Arginino)succinate. ATP + L-Citrulline + L-Aspartate <=> AMP + Diphosphate + N-(L-Arginino)succinate (R01954, EC 6.3.4.5). Catalysed by argininosuccinate synthase: argG (KUIN1_38580).
(3) N-(L-Arginino)succinate <=> L-Arginine + Fumarate. N-(L-Arginino)succinate <=> Fumarate + L-Arginine (R01086, EC 4.3.2.1). Catalysed by argininosuccinate lyase: argH (KUIN1_00680).

## Reaction sequence 61
(1) UDP-N-acetyl-alpha-D-glucosamine <=> UDP-2-acetamido-4-dehydro-2,6-dideoxyglucose. UDP-N-acetyl-alpha-D-glucosamine <=> UDP-2-acetamido-4-dehydro-2,6-dideoxyglucose + H2O (R10266, EC 4.2.1.135). Catalysed by UDP-N-acetylglucosamine 4,6-dehydratase: KUIN1_36000.
(2) UDP-2-acetamido-4-dehydro-2,6-dideoxyglucose <=> UDP-2-acetamido-2,6-dideoxy-alpha-D-glucose. UDP-2-acetamido-4-dehydro-2,6-dideoxyglucose + NADPH + H+ <=> UDP-2-acetamido-2,6-dideoxy-alpha-D-glucose + NADP+ (R12556, EC 1.1.1.426). Catalysed by UDP-N-acetyl-alpha-D-quinovosamine dehydrogenase: KUIN1_36020. Alternatively: UDP-2-acetamido-4-dehydro-2,6-dideoxyglucose + NADH + H+ <=> UDP-2-acetamido-2,6-dideoxy-alpha-D-glucose + NAD+ (R12760, EC 1.1.1.426). Catalysed by UDP-N-acetyl-alpha-D-quinovosamine dehydrogenase: KUIN1_36020.

## Reaction sequence 62
(1) D-Fructose 6-phosphate <=> D-Mannose 6-phosphate. D-Mannose 6-phosphate <=> D-Fructose 6-phosphate (R00772, EC 5.3.1.8). Catalysed by mannose-1-phosphate guanylyltransferase / mannose-6-phosphate isomerase: KUIN1_10930, KUIN1_32620.
(2) D-Mannose 6-phosphate <=> D-Mannose 1-phosphate (R01818, EC 5.4.2.8). Catalysed by phosphomannomutase / phosphoglucomutase: KUIN1_02190.
(3) D-Mannose 1-phosphate <=> GDP-mannose. GTP + D-Mannose 1-phosphate <=> Diphosphate + GDP-mannose (R00885, EC 2.7.7.13). Catalysed by mannose-1-phosphate guanylyltransferase / mannose-6-phosphate isomerase: KUIN1_10930, KUIN1_32620.

## Reaction sequence 63
(1) GDP-mannose <=> GDP-4-dehydro-6-deoxy-D-mannose. GDP-mannose <=> GDP-4-dehydro-6-deoxy-D-mannose + H2O (R00888, EC 4.2.1.47). Catalysed by GDPmannose 4,6-dehydratase: gmd (KUIN1_08890).
(2) GDP-4-dehydro-6-deoxy-D-mannose <=> GDP-6-deoxy-D-mannose. GDP-6-deoxy-D-mannose + NAD+ <=> GDP-4-dehydro-6-deoxy-D-mannose + NADH + H+ (R03397, EC 1.1.1.281). Catalysed by GDP-4-dehydro-6-deoxy-D-mannose reductase: KUIN1_08900. Alternatively: GDP-6-deoxy-D-mannose + NADP+ <=> GDP-4-dehydro-6-deoxy-D-mannose + NADPH + H+ (R03399, EC 1.1.1.281). Catalysed by GDP-4-dehydro-6-deoxy-D-mannose reductase: KUIN1_08900.

## Reaction sequence 64
(1) L-Serine <=> O-Acetyl-L-serine. L-Serine + Acetyl-CoA <=> O-Acetyl-L-serine + CoA (R00586, EC 2.3.1.30). Catalysed by serine O-acetyltransferase: KUIN1_03680, KUIN1_12920.
(2) O-Acetyl-L-serine + Hydrogen sulfide <=> L-Cysteine. O-Acetyl-L-serine + Hydrogen sulfide <=> L-Cysteine + Acetate (R00897, EC 2.5.1.47). Catalysed by cysteine synthase: KUIN1_15610.

## Reaction sequence 65
(1) L-Arginine <=> L-Ornithine. L-Arginine + H2O <=> L-Ornithine + Urea (R00551, EC 3.5.3.1). Catalysed by arginase: KUIN1_22070.
(2) L-Ornithine <=> Putrescine. L-Ornithine <=> Putrescine + CO2 (R00670, EC 4.1.1.17). Catalysed by ornithine decarboxylase: KUIN1_42480.

## Reaction sequence 66
(1) L-Glutamate <=> gamma-L-Glutamyl-L-cysteine. ATP + L-Glutamate + L-Cysteine <=> ADP + Orthophosphate + gamma-L-Glutamyl-L-cysteine (R00894, EC 6.3.2.2). Catalysed by glutamate---cysteine ligase: gshA (KUIN1_02580).
(2) gamma-L-Glutamyl-L-cysteine <=> Glutathione. ATP + gamma-L-Glutamyl-L-cysteine + Glycine <=> ADP + Orthophosphate + Glutathione (R00497, EC 6.3.2.3). Catalysed by glutathione synthase: gshB (KUIN1_04980).

## Reaction sequence 67
(1) L-Proline <=> (S)-1-Pyrroline-5-carboxylate. L-Proline + Quinone <=> (S)-1-Pyrroline-5-carboxylate + Hydroquinone (R01253, EC 1.5.5.2). Catalysed by RHH-type transcriptional regulator, proline utilization regulon repressor / proline dehydrogenase / delta 1-pyrroline-5-carboxylate dehydrogenase: KUIN1_05170.
(2) (S)-1-Pyrroline-5-carboxylate <=> L-Glutamate 5-semialdehyde. L-Glutamate 5-semialdehyde <=> (S)-1-Pyrroline-5-carboxylate + H2O (R03314). Non-enzymatic.
(3) L-Glutamate 5-semialdehyde <=> L-Glutamate. L-Glutamate 5-semialdehyde + NADP+ + H2O <=> L-Glutamate + NADPH + H+ (R13148, EC 1.2.1.88). Catalysed by RHH-type transcriptional regulator, proline utilization regulon repressor / proline dehydrogenase / delta 1-pyrroline-5-carboxylate dehydrogenase: KUIN1_05170.

## Reaction sequence 68
(1) UDP-glucose <=> UDP-alpha-D-galactose (R00291, EC 5.1.3.2). Catalysed by UDP-glucose 4-epimerase: KUIN1_26770, KUIN1_44770.
(2) UDP-alpha-D-galactose <=> UDP-alpha-D-galactofuranose (R00505, EC 5.4.99.9). Catalysed by UDP-galactopyranose mutase: KUIN1_26750.

## Reaction sequence 69 (genes listed for only part of it)
(1) Uroporphyrinogen III <=> Precorrin 2. Reaction R03194 (cysG, KUIN1_20870, KUIN1_00630), as in step 6 of reaction sequence 19.
(2) Precorrin 2 <=> Sirohydrochlorin. Reaction R03947 (cysG), as in step 7 of reaction sequence 19.
(3) Sirohydrochlorin <=> Cobalt-sirohydrochlorin. Reaction R05807. No gene is listed for this step.
(4) Cobalt-sirohydrochlorin <=> Cobalt-factor III. Cobalt-sirohydrochlorin + S-Adenosyl-L-methionine <=> Cobalt-factor III + S-Adenosyl-L-homocysteine (R05808, EC 2.1.1.151). Catalysed by precorrin-2/cobalt-factor-2 C20-methyltransferase: KUIN1_44150.
(5) Cobalt-factor III <=> Cobalt-precorrin 4. S-Adenosyl-L-methionine + Cobalt-factor III + Reduced acceptor <=> S-Adenosyl-L-homocysteine + Cobalt-precorrin 4 + Acceptor (R11580, EC 2.1.1.272). Catalysed by cobalt-precorrin 5A hydrolase / cobalt-factor III methyltransferase / precorrin-3B C17-methyltransferase: KUIN1_44140.
(6) Cobalt-precorrin 4 <=> Cobalt-precorrin 5A. Cobalt-precorrin 4 + S-Adenosyl-L-methionine <=> Cobalt-precorrin 5A + S-Adenosyl-L-homocysteine (R05810, EC 2.1.1.271). Catalysed by precorrin-4/cobalt-precorrin-4 C11-methyltransferase: KUIN1_29390.
(7) Cobalt-precorrin 5A <=> Cobalt-precorrin 5B. Cobalt-precorrin 5A + H2O <=> Cobalt-precorrin 5B + Acetaldehyde (R07772, EC 3.7.1.12). Catalysed by cobalt-precorrin 5A hydrolase: KUIN1_29380; cobalt-precorrin 5A hydrolase / cobalt-factor III methyltransferase / precorrin-3B C17-methyltransferase: KUIN1_44140.
(8) Cobalt-precorrin 5B <=> Cobalt-precorrin 6. Cobalt-precorrin 5B + S-Adenosyl-L-methionine <=> Cobalt-precorrin 6 + S-Adenosyl-L-homocysteine (R07773, EC 2.1.1.195). Catalysed by cobalt-precorrin-5B (C1)-methyltransferase: cbiD (KUIN1_44190).
(9) Cobalt-precorrin 6 <=> Cobalt-dihydro-precorrin 6. Cobalt-precorrin 6 + NADH + H+ <=> Cobalt-dihydro-precorrin 6 + NAD+ (R05812, EC 1.3.1.106). Catalysed by precorrin-6A/cobalt-precorrin-6A reductase: KUIN1_44200.
(10) Cobalt-dihydro-precorrin 6 <=> Cobalt-precorrin 7. Cobalt-dihydro-precorrin 6 + S-Adenosyl-L-methionine <=> Cobalt-precorrin 7 + S-Adenosyl-L-homocysteine + CO2 (R07774, EC 2.1.1.196). Catalysed by precorrin-6B C5,15-methyltransferase / cobalt-precorrin-6B C5,C15-methyltransferase: KUIN1_44180; cobalt-precorrin-6B (C15)-methyltransferase: KUIN1_30190.
(11) Cobalt-precorrin 7 <=> Cobalt-precorrin 8. Cobalt-precorrin 7 + S-Adenosyl-L-methionine <=> Cobalt-precorrin 8 + S-Adenosyl-L-homocysteine (R07775, EC 2.1.1.289). Catalysed by precorrin-6B C5,15-methyltransferase / cobalt-precorrin-6B C5,C15-methyltransferase: KUIN1_44180.
(12) Cobalt-precorrin 8 <=> Cobyrinate (R05814, EC 5.4.99.60). Catalysed by precorrin-8X/cobalt-precorrin-8 methylmutase: cobH (KUIN1_44160).
(13) Cobyrinate <=> Cob(II)yrinate a,c diamide. Cobyrinate + 2 L-Glutamine + 2 ATP + 2 H2O <=> Cob(II)yrinate a,c diamide + 2 L-Glutamate + 2 ADP + 2 Orthophosphate (R05815, EC 6.3.5.11). Catalysed by cobyrinic acid a,c-diamide synthase: cobB_2 (KUIN1_36440).

## Reaction sequence 70
(1) Uroporphyrinogen III <=> Precorrin 2. Reaction R03194 (cysG, KUIN1_20870, KUIN1_00630), as in step 6 of reaction sequence 19.
(2) Precorrin 2 <=> Precorrin 3A. S-Adenosyl-L-methionine + Precorrin 2 <=> S-Adenosyl-L-homocysteine + Precorrin 3A + H+ (R03948, EC 2.1.1.130). Catalysed by precorrin-2/cobalt-factor-2 C20-methyltransferase: KUIN1_44150.
(3) Precorrin 3A <=> Precorrin 3B. Precorrin 3A + Oxygen + NADH + H+ <=> Precorrin 3B + NAD+ + H2O (R05217, EC 1.14.13.83). Catalysed by precorrin-3B synthase: KUIN1_44170.
(4) Precorrin 3B <=> Precorrin 4. S-Adenosyl-L-methionine + Precorrin 3B <=> S-Adenosyl-L-homocysteine + Precorrin 4 (R05180, EC 2.1.1.131). Catalysed by cobalt-precorrin 5A hydrolase / cobalt-factor III methyltransferase / precorrin-3B C17-methyltransferase: KUIN1_44140.
(5) Precorrin 4 <=> Precorrin 5. S-Adenosyl-L-methionine + Precorrin 4 <=> S-Adenosyl-L-homocysteine + Precorrin 5 (R05181, EC 2.1.1.133). Catalysed by precorrin-4/cobalt-precorrin-4 C11-methyltransferase: KUIN1_29390.
(6) Precorrin 5 <=> Precorrin 6X. Precorrin 6X + Acetate + S-Adenosyl-L-homocysteine <=> Precorrin 5 + S-Adenosyl-L-methionine + H2O (R05219, EC 2.1.1.152). Catalysed by precorrin-6A synthase: KUIN1_24370.
(7) Precorrin 6X <=> Precorrin 6Y. Precorrin 6Y + NADP+ <=> Precorrin 6X + NADPH + H+ (R05150, EC 1.3.1.54). Catalysed by precorrin-6A/cobalt-precorrin-6A reductase: KUIN1_44200.

The pathway described above: Metabolic pathways - Pseudomonas sp. KUIN-1
KEGG pathway psku01100
